40543.27 (emmamglass/ProbioticsAndWomensHealth): One carbon pool by folate
Organism: Sneathia sanguinegens
10 reactions and 7 genes.
The model file names no subsystems; reactions are grouped by the subsystem or pathway that their identifiers have in BiGG, VMH, KEGG or MetaCyc, so a group may be only a fragment of its pathway.
Gene identifiers with a prefix, such as srb:P148_SR1C001G0826, appear to be sequence matches in KEGG and can belong to other species.

1. 10-Formyltetrahydrofolate:L-methionyl-tRNA N-formyltransferase (rxn30128_c), EC 2.1.2.9
   10-Formyltetrahydrofolate + L-Methionyl-tRNA <=> Tetrahydrofolate + N-Formylmethionyl-tRNA + H+  (cytosol)
   Genes: srb:P148_SR1C001G0826 or sns:VC03_06285 or thef:E1B22_08265

2. Formate--Tetrahydrofolate Ligase (rxn31923_c), EC 6.3.4.3
   Formate + ATP + Tetrahydrofolate <=> ADP + Phosphate + 10-Formyltetrahydrofolate  (cytosol)
   Genes: asac:ATHSA_0965 or sns:VC03_00800

3. Methenyltetrahydrofolate Cyclohydrolase (rxn35246_c), EC 3.5.4.9
   H+ + 10-Formyltetrahydrofolate <=> 5-10-Methenyltetrahydrofolate + H2O  (cytosol)
   Genes: sns:VC03_03570

4. Methylenetetrahydrofolate Dehydrogenase (Nadp+) (rxn32777_c), EC 1.5.1.5
   NADPH + 5-10-Methenyltetrahydrofolate <=> 5-10-Methylenetetrahydrofolate + NADP  (cytosol)
   Genes: sns:VC03_03570

5. 5,6,7,8-Tetrahydrofolate:Nadp+ Oxidoreductase (rxn12649_c), EC 1.5.1.3
   Folate + 2 NADPH + 2 H+ <=> 2 NADP + Tetrahydrofolate  (cytosol)
   Genes: sns:VC03_01380

6. 5,6,7,8-tetrahydrofolate:NADP+ oxidoreductase (rxn30104_c), EC 1.5.1.3
   NADP + Tetrahydrofolate <=> NADPH + H+ + Dihydrofolate  (cytosol)
   Genes: sns:VC03_01380

7. Dihydrofolate:NAD+ oxidoreductase (rxn01601_c), EC 1.5.1.3
   Dihydrofolate + NAD <=> NADH + H+ + Folate  (cytosol)
   Genes: sns:VC03_01380

8. 5,6,7,8-Tetrahydrofolate:NAD+ oxidoreductase (rxn14120_c), EC 1.5.1.3
   2 NAD + Tetrahydrofolate <=> 2 NADH + 2 H+ + Folate  (cytosol)
   Genes: sns:VC03_01380

9. Dihydrofolate:NADP+ oxidoreductase (rxn01602_c), EC 1.5.1.3
   NADP + Dihydrofolate <=> NADPH + H+ + Folate  (cytosol)
   Genes: sns:VC03_01380

10. 5,6,7,8-Tetrahydrofolate:NAD+ oxidoreductase (rxn32434_c), EC 1.5.1.3
   NADH + H+ + Dihydrofolate <=> NAD + Tetrahydrofolate  (cytosol)
   Genes: sns:VC03_01380

Genes: srb:P148_SR1C001G0826, sns:VC03_06285, thef:E1B22_08265, sns:VC03_03570, asac:ATHSA_0965, sns:VC03_00800, sns:VC03_01380